# Salmonella infection - Salmonella enterica subsp. enterica serovar Gallinarum/pullorum RKS5078
KEGG pathway sel05132
Organism: Salmonella enterica subsp. enterica serovar Gallinarum/pullorum RKS5078 (Prokaryotes > Bacteria > Enterobacteria > Salmonella)
Projected from a reference pathway through KEGG orthologs, so not all of it need apply to this organism.
Class: Human Diseases > Infectious disease: bacterial

Salmonella infection usually presents as a self-limiting gastroenteritis or the more severe typhoid fever and bacteremia. The common disease-causing Salmonella species in human is a single species, Salmonella enterica, which has numerous serovars. Following intestinal colonization Salmonella inject effector proteins into the host cells using a type III secretion system (T3SS), T3SS1. Then a small group of effector proteins induce rearrangement of the actin cytoskeleton resulting in membrane ruffles and rapid internalization of the bacteria.The T3SS2 is responsible for translocating effector proteins that direct Salmonella-containing vacuole (SCV) maturation. The majority of the bacteria are known to survive and replicate in SCV.

Interactions and regulation (reference wiring, genes placed by orthology):
* SPUL_3428 [sseK1] inhibits gapA.

Genes:
* SPUL_0604: deubiquitinase [K18015; EC 3.4.22.-]
* gapA (SPUL_1094): glyceraldehyde 3-phosphate dehydrogenase A [K00134; EC 1.2.1.12]
* sseF (SPUL_1220): putative pathogenicity island effector protein [K15350]
* sseG (SPUL_1221): putative pathogenicity island effector protein [K15351]
* ssaG (SPUL_1222): putative pathogenicity island protein [K03221]
* sseJ (SPUL_1447): translocated effector protein (SseJ) [K15349]
* sopE2 (SPUL_1675): invasion-associated secreted effector protein (sopE2) [K13741]
* SPUL_1705: guanine nucleotide exchange factor SopE [K13741]
* SPUL_1733: PipA/GogA/GtgA family effector protease [K23941]
* fljB (SPUL_1846): flagellin [K02406]
* sopB (SPUL_1966): cell invasion protein [K13085; EC 3.1.3.78]
* pipA (SPUL_1969): pathogenicity island protein [K23941]
* SPUL_2036: secreted effector protein SopD2 [K23936]
* htpG (SPUL_2476): heat shock protein HtpG [K04079]
* SPUL_2771: secreted effector protein PipB2 [K15352]
* avrA (SPUL_2862): pathogenicity island membrane protein [K08598]
* prgJ (SPUL_2869): pathogenicity 1 island effector protein [K22487]
* prgI (SPUL_2870): pathogenicity 1 island effector protein [K03221]
* sptP (SPUL_2875): tyrosine phosphatase (associated with virulence) [K13740]
* sipA (SPUL_2879): pathogenicity island 1 effector protein [K13284]
* sipC (SPUL_2881): pathogenicity island 1 effector protein [K13286]
* sipB (SPUL_2882): pathogenicity island 1 effector protein [K13285]
* SPUL_3428: type III secretion system effector arginine glycosyltransferase [K23944]
* trxA (SPUL_3510): thioredoxin [K03671]

Compounds on the reference map, across all species:
Lipopolysaccharide; 1-Phosphatidyl-D-myo-inositol; 1-Phosphatidyl-1D-myo-inositol 3-phosphate; Phosphatidylinositol-3,4,5-trisphosphate; 1-Phosphatidyl-1D-myo-inositol 3,4-bisphosphate

Diseases:
* Typhoid fever (H00111)

Related pathways:
* Bacterial secretion system
